MCF7model (SysBioChalmers/EnzymeConstrained_humanModels): genome-scale metabolic model of Homo sapiens
File MCF7model.mat in the GitHub repository SysBioChalmers/EnzymeConstrained_humanModels.
tINIT generated model for MCF7 cell line

The model has 3628 reactions, 2276 metabolites and 1933 genes. Metabolites by compartment: cytosol 1105, mitochondria 472, extracellular 265, endoplasmic reticulum 238, peroxisome 161, nucleus 33, lysosome 2.

Subsystems (reactions, genes):
- Transport, extracellular: 905, 125
- Exchange reactions: 203, 0
- Transport, mitochondrial: 186, 60
- Formation and hydrolysis of cholesterol esters: 110, 3
- Carnitine shuttle (mitochondrial): 108, 5
- Nucleotide metabolism: 81, 111
- Purine metabolism: 78, 86
- Glycerolipid metabolism: 67, 29
- Acyl-CoA hydrolysis: 60, 5
- Fatty acid activation (cytosolic): 59, 5
- Beta oxidation of even-chain fatty acids (mitochondrial): 59, 11
- Fatty acid activation (endoplasmic reticular): 55, 5
- Omega-6 fatty acid metabolism: 54, 35
- Carnitine shuttle (cytosolic): 53, 1
- Inositol phosphate metabolism: 53, 82
- Glycerophospholipid metabolism: 51, 71
- Pyrimidine metabolism: 50, 49
- Beta oxidation of even-chain fatty acids (peroxisomal): 48, 6
- Retinol metabolism: 46, 25
- Glycolysis / Gluconeogenesis: 38, 56
- Beta oxidation of unsaturated fatty acids (n-9) (peroxisomal): 38, 8
- Beta oxidation of odd-chain fatty acids (mitochondrial): 38, 10
- Omega-3 fatty acid metabolism: 35, 21
- Folate metabolism: 34, 16
- Valine, leucine, and isoleucine metabolism: 33, 32
- Phenylalanine, tyrosine and tryptophan biosynthesis: 32, 30
- Tricarboxylic acid cycle and glyoxylate/dicarboxylate metabolism: 32, 39
- Fatty acid biosynthesis (unsaturated): 32, 12
- Fatty acid biosynthesis (even-chain): 30, 6
- Fatty acid biosynthesis (odd-chain): 29, 1
- Arginine and proline metabolism: 28, 17
- Pyruvate metabolism: 27, 27
- Alanine, aspartate and glutamate metabolism: 27, 26
- Cholesterol biosynthesis 1 (Bloch pathway): 27, 18
- Glycine, serine and threonine metabolism: 26, 18
- Transport, peroxisomal: 26, 17
- Beta oxidation of unsaturated fatty acids (n-7) (mitochondrial): 25, 18
- Leukotriene metabolism: 24, 19
- Vitamin E metabolism: 24, 32
- Sphingolipid metabolism: 23, 36
- Biopterin metabolism: 22, 6
- Beta oxidation of unsaturated fatty acids (n-9) (mitochondrial): 21, 12
- Glycosphingolipid biosynthesis-ganglio series: 21, 14
- Bile acid biosynthesis: 21, 31
- Aminoacyl-tRNA biosynthesis: 20, 37
- Fatty acid elongation (even-chain): 20, 12
- Transport, endoplasmic reticular: 20, 6
- Vitamin D metabolism: 20, 6
- Beta oxidation of di-unsaturated fatty acids (n-6) (peroxisomal): 19, 10
- Beta oxidation of di-unsaturated fatty acids (n-6) (mitochondrial): 19, 14
- Nicotinate and nicotinamide metabolism: 19, 23
- Lysine metabolism: 18, 44
- Pentose phosphate pathway: 17, 19
- Glutathione metabolism: 17, 23
- Cysteine and methionine metabolism: 16, 23
- Steroid metabolism: 16, 29
- Cholesterol biosynthesis 3  (Kandustch-Russell pathway): 16, 9
- Pantothenate and CoA biosynthesis: 16, 12
- Amino sugar and nucleotide sugar metabolism: 15, 18
- Galactose metabolism: 14, 18
- Starch and sucrose metabolism: 12, 13
- Fatty acid elongation (odd-chain): 12, 12
- Fatty acid desaturation (even-chain): 12, 5
- Carnitine shuttle (endoplasmic reticular): 12, 2
- Pool reactions: 12, 10
- Propanoate metabolism: 11, 13
- Porphyrin metabolism: 11, 13
- Terpenoid backbone biosynthesis: 10, 8
- Vitamin B6 metabolism: 10, 7
- Tyrosine metabolism: 9, 12
- beta-Alanine metabolism: 9, 10
- Fatty acid transfer reactions: 9, 8
- Acylglycerides metabolism: 9, 17
- Androgen metabolism: 9, 13
- Transport, nuclear: 9, 56
- Oxidative phosphorylation: 8, 223
- Cholesterol metabolism: 8, 9
- Biotin metabolism: 8, 4
- Isolated: 8, 363
- Histidine metabolism: 7, 28
- Ether lipid metabolism: 7, 22
- Bile acid recycling: 7, 9
- ROS detoxification: 6, 3
- Miscellaneous: 6, 13
- Pentose and glucuronate interconversions: 5, 6
- Butanoate metabolism: 5, 12
- Tryptophan metabolism: 5, 7
- Protein modification: 5, 126
- Riboflavin metabolism: 5, 8
- Artificial reactions: 5, 0
- Fructose and mannose metabolism: 4, 7
- Sulfur metabolism: 4, 3
- C5-branched dibasic acid metabolism: 4, 3
- Carnitine shuttle (peroxisomal): 4, 4
- Cholesterol biosynthesis 2: 4, 3
- prostaglandin biosynthesis: 4, 7
- Protein assembly: 3, 1
- Arachidonic acid metabolism: 3, 7
- Thiamine metabolism: 3, 2
- Vitamin B12 metabolism: 3, 2
- Fructose and Mannose metabolism: 2, 7
- Fatty acid desaturation (odd-chain): 2, 2
- Lipoic acid metabolism: 2, 1
- Glycosphingolipid biosynthesis-globo series: 2, 2
- Ascorbate and aldarate metabolism: 2, 2
- Serotonin and melatonin biosynthesis: 2, 4
- N-glycan metabolism: 1, 2
- Protein degradation: 1, 2
- Glycosphingolipid metabolism: 1, 32
- Keratan sulfate degradation: 1, 2
- Metabolism of xenobiotics by cytochrome P450: 1, 6
- Transport, lysosomal: 1, 2
- Transport, lysosome to ER: 1, 0
- Beta oxidation of odd-chain fatty acids (peroxisomal): 1, 0

Biomass reaction biomass_components: alanine [cytosol] + arginine [cytosol] + asparagine [cytosol] + aspartate [cytosol] + cholesterol [cytosol] + cholesterol-ester pool [endoplasmic reticulum] + CL pool [cytosol] + cysteine [cytosol] + DNA [nucleus] + DNA-5-methylcytosine [nucleus] + glutamate [cytosol] + glutamine [cytosol] + glycine [cytosol] + histidine [cytosol] + isoleucine [cytosol] + leucine [cytosol] + lipid droplet [cytosol] + lysine [cytosol] + methionine [cytosol] + phenylalanine [cytosol] + phosphatidate-LD-TAG pool [cytosol] + PI pool [cytosol] + proline [cytosol] + RNA [cytosol] + serine [cytosol] + SM pool [cytosol] + threonine [cytosol] + tryptophan [cytosol] + tyrosine [cytosol] + valine [cytosol] + glycogen [cytosol] + cofactors and vitamins [cytosol] =>